De Novo Triacylglycerol Biosynthesis TG(i-24:0/15:0/a-15:0) (SMP0042580, PW043484)

Organism: Homo sapiens
Category: Metabolic

Description
A triglyceride (TG, triacylglycerol, TAG, or triacylglyceride) is an ester derived from glycerol and three fatty acids. Triglycerides are the main constituents of body fat in humans and other animals, as well as vegetable fat. They are also present in the blood to enable the bidirectional transference of adipose fat and blood glucose from the liver, and are a major component of human skin oils. (Wikipedia) De novo biosynthesis of triglycerides is also known as the phosphatidic acid pathway, and it is mainly associated with the liver and adipose tissue. All membrane-localized enzymes are coloured dark green in the image. First, dihydroxyacetone phosphate (or glycerone phosphate) from glycolysis is used by the cytosolic enzyme glycerol-3-phosphate dehydrogenase [NAD(+)] to synthesize sn-glycerol 3-phosphate. Second, the mitochondrial outer membrane enzyme glycerol-3-phosphate acyltransferase esterifies an acyl-group to the sn-1 position of sn-glycerol 3-phosphate to form 1-acyl-sn-glycerol 3-phosphate (lysophosphatidic acid or LPA). The next three steps are localized to the endoplasmic reticulum membrane. The enzyme 1-acyl-sn-glycerol-3-phosphate acyltransferase converts LPA into phosphatidic acid (1,2-diacyl-sn-glycerol 3-phosphate) by esterifying an acyl-group to the sn-2 position of the glycerol backbone. Next, magnesium-dependent phosphatidate phosphatase catalyzes the conversion of phosphatidic acid into diacylglycerol. Last, the enzyme diacylglycerol O-acyltransferase synthesizes triacylglycerol from diacylglycerol and a fatty acyl-CoA.

Steps
1. NADH + Dihydroxyacetone phosphate + Hydrogen Ion => NAD + Glycerol 3-phosphate; catalysed by Glycerol-3-phosphate dehydrogenase [NAD(+)], cytoplasmic (GPD1)
2. Isotetracosanoyl-CoA + Glycerol 3-phosphate => Coenzyme A + LPA(i-24:0/0:0); catalysed by Glycerol-3-phosphate acyltransferase 1, mitochondrial (GPAM)
3. Pentadecanoyl-CoA + LPA(i-24:0/0:0) => Coenzyme A + PA(i-24:0/15:0); catalysed by 1-acyl-sn-glycerol-3-phosphate acyltransferase alpha (AGPAT1)
4. Water + PA(i-24:0/15:0) => DG(i-24:0/15:0/0:0) + Phosphate; catalysed by Phosphatidate phosphatase LPIN1 (LPIN1)
5. Anteisopentadecanoyl-CoA + DG(i-24:0/15:0/0:0) => Coenzyme A + TG(i-24:0/15:0/a-15:0); catalysed by Diacylglycerol O-acyltransferase 1 (DGAT1)

Linked pathways
Glycolysis via Dihydroxyacetone phosphate

Proteins
Glycerol-3-phosphate acyltransferase 1, mitochondrial (GPAM, Q9HCL2); Glycerol-3-phosphate dehydrogenase [NAD(+)], cytoplasmic (GPD1, P21695); 1-acyl-sn-glycerol-3-phosphate acyltransferase alpha (AGPAT1, Q99943); Diacylglycerol O-acyltransferase 1 (DGAT1, O75907); Phosphatidate phosphatase LPIN1 (LPIN1, Q14693)

Metabolites
Anteisopentadecanoyl-CoA; Coenzyme A; DG(i-24:0/15:0/0:0); Dihydroxyacetone phosphate; Glycerol 3-phosphate; Hydrogen Ion; Isotetracosanoyl-CoA; LPA(i-24:0/0:0); NAD; NADH; PA(i-24:0/15:0); Pentadecanoyl-CoA; Phosphate; TG(i-24:0/15:0/a-15:0); Water

References
PMID 18238778, PMID 21873652, PMID 16214399, PMID 8944226, PMID 24549054, PMID 7772607, PMID 14702039, PMID 17974005